One subsystem of I48 (AGStecher/OMM12-Resource), a genome-scale metabolic model of Bacteroides caecimuris: 8 reactions and 2 genes.

reaction | equation | compartment | EC | gene rule | PMID
ATP:D-glucose 6-phosphotransferase | D-Glucose + ATP => H+ + ADP + D-glucose-6-phosphate | cytosol | 2.7.1.1, 2.7.1.2 | QQR16278_1 | -
alpha-D-Glucose 1-phosphate 1,6-phosphomutase | Glucose-1-phosphate <=> D-glucose-6-phosphate | cytosol | 5.4.2.2, 2.7.5.1 | QQR16988_1 | -
D-Ribose 1,5-phosphomutase | Ribose 1-phosphate <=> ribose-5-phosphate | cytosol | 5.4.2.2, 2.7.5.1 | QQR16988_1 | -
ATP:beta-D-glucose 6-phosphotransferase | beta-D-Glucose + ATP => H+ + ADP + beta-D-Glucose 6-phosphate | cytosol | 2.7.1.1, 2.7.1.2 | QQR16278_1 | -
alpha-D-glucose 1,6-phosphomutase | Glucose-1-phosphate <=> beta-D-Glucose 6-phosphate | cytosol | 5.4.2.2, 2.7.5.1 | QQR16988_1 | -
alpha-D-Hexose 1-phosphate 1,6-phosphomutase | alpha-D-Hexose 1-phosphate <=> alpha-D-Hexose 6-phosphate | cytosol | 5.4.2.2, 2.7.5.1 | QQR16988_1 | -
D-Ribose 1,5-phosphomutase | Ribose 1-phosphate <=> alpha-D-Ribose 5-phosphate | cytosol | 5.4.2.2, 2.7.5.1 | QQR16988_1 | -
ATP:alpha-D-glucose 6-phosphotransferase | ATP + ALPHA-D-GLUCOSE => H+ + ADP + 6-O-phosphonato-alpha-D-glucopyranose | cytosol | 2.7.1.1, 2.7.1.2 | QQR16278_1 | -

Subsystem: glucose and glucose-1-phosphate degradation